Pathway: RNA degradation - Neisseria meningitidis MC58 (serogroup B)
KEGG pathway nme03018
Organism: Neisseria meningitidis MC58 (serogroup B) (Prokaryotes > Bacteria > Betaproteobacteria > Neisseria)
Derived from the reference map by orthology, which does not show that the pathway is active here.
Class: Genetic Information Processing > Folding, sorting and degradation

The correct processing, quality control and turnover of cellular RNA molecules are critical to many aspects in the expression of genetic information. In eukaryotes, two major pathways of mRNA decay exist and both pathways are initiated by poly(A) shortening of the mRNA. In the 5' to 3' pathway, this is followed by decapping which then permits the 5' to 3' exonucleolytic degradation of transcripts. In the 3' to 5' pathway, the exosome, a large multisubunit complex, plays a key role. The exosome exists in archaeal cells, too. In bacteria, endoribonuclease E, a key enzyme involved in RNA decay and processing, organizes a protein complex called degradosome. RNase E or R interacts with the phosphate-dependent exoribonuclease polynucleotide phosphorylase, DEAD-box helicases, and additional factors in the RNA-degrading complex.

## Genes
* NMB1683: MutT/nudix family protein [K08311; EC 3.6.1.-]
* rne (NMB0196): ribonuclease E [K08300; EC 3.1.26.12]
* eno (NMB1285): enolase [K01689; EC 4.2.1.11]
* pnp (NMB0758): polyribonucleotide nucleotidyltransferase [K00962; EC 2.7.7.8]
* NMB1422: putative ATP-dependent RNA helicase [K11927; EC 5.6.2.7]
* NMB1200: ribonuclease II family protein [K12573; EC 3.1.13.1]
* recQ (NMB0274): ATP-dependent DNA helicase RecQ [K03654; EC 5.6.2.4]
* rho (NMB0617): transcription termination factor Rho [K03628]
* dnaK (NMB0554): dnaK protein [K04043]
* groEL (NMB1972): chaperonin, 60 kDa [K04077; EC 5.6.1.7]
* hfq (NMB0748): host factor-I [K03666]
* ppk (NMB1900): polyphosphate kinase [K00937; EC 2.7.4.1]
* pcnB (NMB0843): polyA polymerase [K00970; EC 2.7.7.19]
